Lysine biosynthesis in Fibrobacter sp. UBA1765
Subsystem of 1946528.0 (lanl/friendlyNets), a genome-scale metabolic model of Fibrobacter sp. UBA1765. It holds 15 reactions and 9 genes.
The model file names no subsystems; reactions are grouped by the subsystem or pathway that their identifiers have in BiGG, VMH, KEGG or MetaCyc, so a group may be only a fragment of its pathway.

reaction | equation | compartment | EC | gene rule | PMID
rxn01973_c0: N-Succinyl-LL-2,6-diaminoheptanedioate amidohydrolase | N-Succinyl-L-2,6-diaminopimelate + H2O ⇌ Succinate + LL-2,6-Diaminopimelate | cytosol | 3.5.1.18 | MCR5029491.1 | -
rxn01974_c0: LL-2,6-Diaminoheptanedioate 2-epimerase | LL-2,6-Diaminopimelate ⇌ meso-2,6-Diaminopimelate | cytosol | 5.1.1.7 | MCR5027712.1 | -
rxn02011_c0: UDP-N-acetylmuramoyl-L-alanyl-D-glutamate:(L)-meso-2,6-diaminoheptanedioate gamma-ligase (ADP-forming) | UDP-N-acetylmuramoyl-L-alanyl-D-glutamate + ATP + meso-2,6-Diaminopimelate → UDP-N-acetylmuramoyl-L-alanyl-D-gamma-glutamyl-meso-2-6-diaminopimelate + ADP + Phosphate + H+ | cytosol | 6.3.2.13 | MCR5029735.1 | -
rxn03164_c0: UDP-N-acetylmuramoyl-L-alanyl-D-glutamyl-meso-2,6-diaminoheptanedioate:D-alanyl-D-alanine ligase(ADP-forming) | ATP + Ala-Ala + UDP-N-acetylmuramoyl-L-alanyl-D-gamma-glutamyl-meso-2-6-diaminopimelate → ADP + Phosphate + H+ + UDP-N-acetylmuramoyl-L-alanyl-D-glutamyl-6-carboxy-L-lysyl-D-alanyl- D-alanine | cytosol | 6.3.2.10, 6.3.2.15 | MCR5029734.1 | -
rxn01991_c0: meso-2,6-diaminoheptanedioate:NADP+ oxidoreductase (deaminating) | H2O + NADP + meso-2,6-Diaminopimelate ⇌ L-2-Amino-6-oxopimelate + NADPH + NH3 + H+ | cytosol | 1.4.1.16 | MCR5029173.1 | -
rxn03012_c0: rxn03012 | L-2-Amino-6-oxopimelate → H2O + H+ + tetrahydrodipicolinate | cytosol | 3.5.99.- | - | -
rxn02929_c0: 2,3,4,5-Tetrahydrodipicolinate:NADP+ oxidoreductase | NADP + tetrahydrodipicolinate ⇌ NADPH + H+ + Dihydrodipicolinate | cytosol | 1.3.1.26 | MCR5028182.1 | -
rxn39452_c0: 2,3,4,5-tetrahydrodipicolinate:NADP+ 4-oxidoreductase | H2O + NADP + tetrahydrodipicolinate ⇌ NADPH + H+ + (2S,4S)-4-Hydroxy-2,3,4,5-tetrahydrodipicolinate | cytosol | - | MCR5028182.1 | -
rxn40037_c0: L-aspartate-4-semialdehyde hydro-lyase [adding pyruvate and cyclizing; (2S,4S)-4-hydroxy-2,3,4,5-tetrahydrodipicolinate-forming] | Pyruvate + L-Aspartate4-semialdehyde ⇌ (2S,4S)-4-Hydroxy-2,3,4,5-tetrahydrodipicolinate + H2O + H+ | cytosol | 4.3.3.7 | MCR5028817.1 | -
rxn39451_c0: 2,3,4,5-tetrahydrodipicolinate:NAD+ 4-oxidoreductase | H2O + NAD + tetrahydrodipicolinate ⇌ NADH + H+ + (2S,4S)-4-Hydroxy-2,3,4,5-tetrahydrodipicolinate | cytosol | 1.17.1.8 | MCR5028182.1 | -
rxn03030_c0: Acetyl-CoA:L-2,3,4,5-tetrahydrodipicolinate N2-acetyltransferase | H2O + Acetyl-CoA + tetrahydrodipicolinate → CoA + L-2-Acetamido-6-oxopimelate | cytosol | 2.3.1.89 | - | -
rxn03086_c0: Acetyl-L,L-diaminopimelate aminotransferase | L-2-Acetamido-6-oxopimelate + L-Glutamate → N-acetyl-LL-2,6-diaminopimelate + 2-Oxoglutarate | cytosol | 2.6.1.- | - | -
rxn07441_c0: LL-2,6-diaminoheptanedioate:2-oxoglutarate aminotransferase | 2-Oxoglutarate + LL-2,6-Diaminopimelate → tetrahydrodipicolinate + H2O + L-Glutamate + H+ | cytosol | 2.6.1.83 | MCR5028559.1 | -
rxn01972_c0: N6-Acetyl-LL-2,6-diaminoheptanedioate amidohydrolase | H2O + N-acetyl-LL-2,6-diaminopimelate → Acetate + LL-2,6-Diaminopimelate | cytosol | 3.5.1.47 | - | -
rxn00313_c0: meso-2,6-diaminoheptanedioate carboxy-lyase (L-lysine-forming) | H+ + meso-2,6-Diaminopimelate → CO2 + L-Lysine | cytosol | 4.1.1.20 | MCR5028374.1 | -